Pathway: Metabolic pathways - Nitrosopumilus ureiphilus (part 2 of 4)
KEGG pathway nue01100
Organism: Nitrosopumilus ureiphilus (Prokaryotes > Archaea > Nitrososphaerota > Nitrosopumilus)
Derived from the reference map by orthology, which does not show that the pathway is active here.

[Histidine biosynthesis, PRPP => histidine (module M00026, partly present)]
Step 3: Phosphoribosyl-AMP <=> 5-(5-Phospho-D-ribosylaminoformimino)-1-(5-phosphoribosyl)-imidazole-4-carboxamide. Phosphoribosyl-AMP + H2O <=> 5-(5-Phospho-D-ribosylaminoformimino)-1-(5-phosphoribosyl)-imidazole-4-carboxamide (R04037, EC 3.5.4.19). Catalysed by phosphoribosyl-AMP cyclohydrolase: C5F50_11355.
Step 4: 5-(5-Phospho-D-ribosylaminoformimino)-1-(5-phosphoribosyl)-imidazole-4-carboxamide <=> N-(5'-Phospho-D-1'-ribulosylformimino)-5-amino-1-(5''-phospho-D-ribosyl)-4-imidazolecarboxamide (R04640, EC 5.3.1.16). Catalysed by phosphoribosylformimino-5-aminoimidazole carboxamide ribotide isomerase: hisA (C5F50_11380).
Step 5: N-(5'-Phospho-D-1'-ribulosylformimino)-5-amino-1-(5''-phospho-D-ribosyl)-4-imidazolecarboxamide <=> D-erythro-1-(Imidazol-4-yl)glycerol 3-phosphate. N-(5'-Phospho-D-1'-ribulosylformimino)-5-amino-1-(5''-phospho-D-ribosyl)-4-imidazolecarboxamide + L-Glutamine <=> D-erythro-1-(Imidazol-4-yl)glycerol 3-phosphate + 1-(5'-Phosphoribosyl)-5-amino-4-imidazolecarboxamide + L-Glutamate (R04558, EC 4.3.2.10). Catalysed by imidazole glycerol-phosphate synthase subunit HisF: C5F50_11375; imidazole glycerol-phosphate synthase subunit HisH: hisH (C5F50_11385).
Step 6: D-erythro-1-(Imidazol-4-yl)glycerol 3-phosphate <=> 3-(Imidazol-4-yl)-2-oxopropyl phosphate. D-erythro-1-(Imidazol-4-yl)glycerol 3-phosphate <=> 3-(Imidazol-4-yl)-2-oxopropyl phosphate + H2O (R03457, EC 4.2.1.19). Catalysed by imidazoleglycerol-phosphate dehydratase: C5F50_11390.
Step 7: 3-(Imidazol-4-yl)-2-oxopropyl phosphate <=> L-Histidinol phosphate. L-Histidinol phosphate + 2-Oxoglutarate <=> 3-(Imidazol-4-yl)-2-oxopropyl phosphate + L-Glutamate (R03243, EC 2.6.1.9). Catalysed by histidinol-phosphate aminotransferase: hisC (C5F50_11400).
Step 8: L-Histidinol phosphate <=> L-Histidinol. Reaction R03013. No gene is listed for this step.
Step 9: L-Histidinol <=> L-Histidinal. L-Histidinol + NAD+ <=> L-Histidinal + NADH + H+ (R03012, EC 1.1.1.23). Catalysed by histidinol dehydrogenase: hisD (C5F50_11405).
Step 10: L-Histidinal <=> L-Histidine. L-Histidinal + H2O + NAD+ <=> L-Histidine + NADH + H+ (R01163, EC 1.1.1.23). Catalysed by histidinol dehydrogenase: hisD.

[Deoxyribonucleotide biosynthesis, ADP/GDP/CDP/UDP => dATP/dGTP/dCTP/dUTP (module M00053, partly present)]
Step 1: ADP <=> dADP. dADP + Thioredoxin disulfide + H2O <=> Thioredoxin + ADP (R02017, EC 1.17.4.1). Catalysed by ribonucleoside-diphosphate reductase alpha chain: C5F50_11935.
Step 2: dADP <=> dATP. ATP + dADP <=> ADP + dATP (R01137, EC 2.7.4.6). Catalysed by nucleoside-diphosphate kinase: C5F50_01450.
Step 3: New starting compound: GDP <=> dGDP. dGDP + Thioredoxin disulfide + H2O <=> GDP + Thioredoxin (R02019, EC 1.17.4.1). Catalysed by ribonucleoside-diphosphate reductase alpha chain: C5F50_11935.
Step 4: dGDP <=> dGTP. ATP + dGDP <=> ADP + dGTP (R01857, EC 2.7.4.6). Catalysed by nucleoside-diphosphate kinase: C5F50_01450.
Step 5: New starting compound: CDP <=> dCDP. dCDP + Thioredoxin disulfide + H2O <=> Thioredoxin + CDP (R02024, EC 1.17.4.1). Catalysed by ribonucleoside-diphosphate reductase alpha chain: C5F50_11935.
Step 6: dCDP <=> dCTP. ATP + dCDP <=> ADP + dCTP (R02326, EC 2.7.4.6). Catalysed by nucleoside-diphosphate kinase: C5F50_01450.
Step 7: New starting compound: UDP <=> dUDP. dUDP + Thioredoxin disulfide + H2O <=> Thioredoxin + UDP (R02018, EC 1.17.4.1). Catalysed by ribonucleoside-diphosphate reductase alpha chain: C5F50_11935.
Step 8: dUDP <=> dUTP. ATP + dUDP <=> ADP + dUTP (R02331, EC 2.7.4.6). Catalysed by nucleoside-diphosphate kinase: C5F50_01450.

[Reductive citrate cycle (Arnon-Buchanan cycle) (module M00173, partly present)]
Step 1: Acetyl-CoA <=> Pyruvate. 2 Reduced ferredoxin + Acetyl-CoA + CO2 + 2 H+ <=> 2 Oxidized ferredoxin + Pyruvate + CoA (R01196, EC 1.2.7.11). Catalysed by 2-oxoglutarate/2-oxoacid ferredoxin oxidoreductase subunit alpha: C5F50_03025; 2-oxoglutarate/2-oxoacid ferredoxin oxidoreductase subunit beta: C5F50_03030.
Step 2: Pyruvate <=> Phosphoenolpyruvate. ATP + Pyruvate + Orthophosphate <=> AMP + Phosphoenolpyruvate + Diphosphate (R00206, EC 2.7.9.1). Catalysed by pyruvate, orthophosphate dikinase: C5F50_07450.
Step 3: Phosphoenolpyruvate <=> Oxaloacetate. Reaction R00345. No gene is listed for this step.
Step 4: Oxaloacetate <=> (S)-Malate. Reaction R00342 (C5F50_02405, C5F50_04880), as in step 10 of module M00009.
Step 5: (S)-Malate <=> Fumarate. Reaction R01082. No gene is listed for this step.
Step 6: Fumarate <=> Succinate. Reaction R02164 (C5F50_01660, C5F50_01675, C5F50_01665, C5F50_01670), as in step 8 of module M00009.
Step 7: Succinate <=> Succinyl-CoA. Reaction R00405 (C5F50_08800, C5F50_08795), as in step 7 of module M00009.
Step 8: Succinyl-CoA <=> 2-Oxoglutarate. Reaction R01197 (C5F50_03025, C5F50_03030), as in the alternative to steps 4-5 of module M00009.
Step 9: 2-Oxoglutarate <=> Isocitrate. Reaction R00267. No gene is listed for this step.
Step 10: Isocitrate <=> cis-Aconitate. Reaction R01900 (C5F50_10970), as in step 2 of module M00010.
Step 11: cis-Aconitate <=> Citrate. Reaction R01325 (C5F50_10970), as in step 2 of module M00010.
Step 12: Citrate <=> (3S)-Citryl-CoA. Reaction R01322. No gene is listed for this step.
Step 13: (3S)-Citryl-CoA <=> Oxaloacetate + Acetyl-CoA. Reaction R00354. No gene is listed for this step.

[C5 isoprenoid biosynthesis, mevalonate pathway, archaea (module M00849, partly present)]
Step 1: Acetyl-CoA <=> Acetoacetyl-CoA. 2 Acetyl-CoA <=> CoA + Acetoacetyl-CoA (R00238, EC 2.3.1.9). Catalysed by acetyl-CoA C-acetyltransferase: C5F50_06295, C5F50_11950.
Step 2: Acetoacetyl-CoA + Acetyl-CoA <=> (S)-3-Hydroxy-3-methylglutaryl-CoA. (S)-3-Hydroxy-3-methylglutaryl-CoA + CoA <=> Acetyl-CoA + H2O + Acetoacetyl-CoA (R01978, EC 2.3.3.10). Catalysed by hydroxymethylglutaryl-CoA synthase: C5F50_06220.
Step 3: (S)-3-Hydroxy-3-methylglutaryl-CoA => (R)-Mevalonate. (R)-Mevalonate + CoA + 2 NAD+ <=> (S)-3-Hydroxy-3-methylglutaryl-CoA + 2 NADH + 2 H+ (R02081, EC 1.1.1.88). Catalysed by hydroxymethylglutaryl-CoA reductase: C5F50_11420.
Step 4: (R)-Mevalonate <=> (R)-5-Phosphomevalonate. ATP + (R)-Mevalonate <=> ADP + (R)-5-Phosphomevalonate (R02245, EC 2.7.1.36). Catalysed by mevalonate kinase: mvk (C5F50_02285).
Step 5: (R)-5-Phosphomevalonate <=> trans-Anhydromevalonate 5-phosphate. (R)-5-Phosphomevalonate <=> trans-Anhydromevalonate 5-phosphate + H2O (R12894, EC 4.2.1.182). Catalysed by phosphomecalonate degydratase small subunit: C5F50_00270.
Step 6: trans-Anhydromevalonate 5-phosphate <=> Isopentenyl phosphate. trans-Anhydromevalonate 5-phosphate <=> Isopentenyl phosphate + CO2 (R12895, EC 4.1.1.126). Catalysed by flavin prenyltransferase: C5F50_05800; anhydromevalonate phosphate decarboxylase: C5F50_11630.
Step 7: From the product of step 3: (R)-Mevalonate <=> (R)-Mevalonate 3-phosphate. Reaction R10779. No gene is listed for this step.
Step 8: (R)-Mevalonate 3-phosphate <=> (R)-Mevalonate 3,5-bisphosphate. Reaction R10780. No gene is listed for this step.
Step 9: (R)-Mevalonate 3,5-bisphosphate <=> Isopentenyl phosphate. Reaction R10781. No gene is listed for this step.
Step 10: Isopentenyl phosphate <=> Isopentenyl diphosphate. ATP + Isopentenyl phosphate <=> ADP + Isopentenyl diphosphate (R10093, EC 2.7.4.26). Catalysed by isopentenyl phosphate kinase: C5F50_02280.
Step 11: Isopentenyl diphosphate <=> Dimethylallyl diphosphate (R01123, EC 5.3.3.2). Catalysed by isopentenyl-diphosphate Delta-isomerase: C5F50_02275.

[Siroheme biosynthesis, glutamyl-tRNA => siroheme (module M00846, partly present)]
Step 1: L-Glutamyl-tRNA(Glu) <=> (S)-4-Amino-5-oxopentanoate. L-Glutamyl-tRNA(Glu) + NADPH + H+ <=> (S)-4-Amino-5-oxopentanoate + tRNA(Glu) + NADP+ (R04109, EC 1.2.1.70). Catalysed by glutamyl-tRNA reductase: C5F50_01770, hemA (C5F50_03730).
Step 2: (S)-4-Amino-5-oxopentanoate <=> 5-Aminolevulinate. 5-Aminolevulinate <=> (S)-4-Amino-5-oxopentanoate (R02272, EC 5.4.3.8). Catalysed by glutamate-1-semialdehyde 2,1-aminomutase: hemL (C5F50_03625), C5F50_07870.
Step 3: 5-Aminolevulinate <=> Porphobilinogen. 2 5-Aminolevulinate <=> Porphobilinogen + 2 H2O (R00036, EC 4.2.1.24). Catalysed by porphobilinogen synthase: C5F50_03725.
Step 4: Porphobilinogen <=> Hydroxymethylbilane. 4 Porphobilinogen + H2O <=> Hydroxymethylbilane + 4 Ammonia (R00084, EC 2.5.1.61). Catalysed by hydroxymethylbilane synthase: C5F50_03630.
Step 5: Hydroxymethylbilane <=> Uroporphyrinogen III. Hydroxymethylbilane <=> Uroporphyrinogen III + H2O (R03165, EC 4.2.1.75). Catalysed by uroporphyrinogen-III synthase: C5F50_03640.
Step 6: Uroporphyrinogen III <=> Precorrin 2. Reaction R03194 (cobA), as in step 1 of module M00924.
Step 7: Precorrin 2 <=> Sirohydrochlorin. Reaction R03947 (C5F50_03735), as in step 2 of module M00924.
Step 8: Sirohydrochlorin <=> Siroheme. Reaction R02864. No gene is listed for this step.

[Coenzyme A biosynthesis, archaea, 2-oxoisovalerate => 4-phosphopantoate => CoA (module M00914, partly present)]
Step 1: 3-Methyl-2-oxobutanoic acid <=> 2-Dehydropantoate. 5,10-Methylenetetrahydrofolate + 3-Methyl-2-oxobutanoic acid + H2O <=> Tetrahydrofolate + 2-Dehydropantoate (R01226, EC 2.1.2.11). Catalysed by 3-methyl-2-oxobutanoate hydroxymethyltransferase: panB (C5F50_12215).
Step 2: 2-Dehydropantoate <=> (R)-Pantoate. Reaction R02472. No gene is listed for this step.
Step 3: (R)-Pantoate <=> (R)-4-Phosphopantoate. ATP + (R)-Pantoate <=> ADP + (R)-4-Phosphopantoate (R09378, EC 2.7.1.169). Catalysed by pantoate kinase: C5F50_12205.
Step 4: (R)-4-Phosphopantoate <=> D-4'-Phosphopantothenate. ATP + (R)-4-Phosphopantoate + beta-Alanine <=> AMP + Diphosphate + D-4'-Phosphopantothenate (R09379, EC 6.3.2.36). Catalysed by 4-phosphopantoate---beta-alanine ligase: C5F50_12210.
Step 5: D-4'-Phosphopantothenate <=> (R)-4'-Phosphopantothenoyl-L-cysteine. CTP + D-4'-Phosphopantothenate + L-Cysteine <=> CMP + Diphosphate + (R)-4'-Phosphopantothenoyl-L-cysteine (R04231, EC 6.3.2.5). Catalysed by phosphopantothenoylcysteine decarboxylase / phosphopantothenate---cysteine ligase: coaBC (C5F50_12220).
Step 6: (R)-4'-Phosphopantothenoyl-L-cysteine <=> Pantetheine 4'-phosphate. (R)-4'-Phosphopantothenoyl-L-cysteine <=> Pantetheine 4'-phosphate + CO2 (R03269, EC 4.1.1.36). Catalysed by phosphopantothenoylcysteine decarboxylase / phosphopantothenate---cysteine ligase: coaBC.
Step 7: Pantetheine 4'-phosphate <=> Dephospho-CoA. ATP + Pantetheine 4'-phosphate <=> Diphosphate + Dephospho-CoA (R03035, EC 2.7.7.3). Catalysed by pantetheine-phosphate adenylyltransferase: C5F50_11035.
Step 8: Dephospho-CoA <=> CoA. GTP + Dephospho-CoA <=> GDP + CoA (R12608, EC 2.7.1.237). Catalysed by GTP-dependent dephospho-CoA kinase: C5F50_09325.

[PreQ1 biosynthesis, GTP => 7-Aminomethyl-7-deazaguanine (module M00988, partly present)]
Step 1: GTP <=> Formamidopyrimidine nucleoside triphosphate. GTP + H2O <=> Formamidopyrimidine nucleoside triphosphate (R00428, EC 3.5.4.16). Catalysed by GTP cyclohydrolase IA: folE (C5F50_00190).
Step 2: Formamidopyrimidine nucleoside triphosphate <=> 2,5-Diaminopyrimidine nucleoside triphosphate. Formamidopyrimidine nucleoside triphosphate + H2O <=> 2,5-Diaminopyrimidine nucleoside triphosphate + Formate (R05046, EC 3.5.4.16). Catalysed by GTP cyclohydrolase IA: folE.
Step 3: 2,5-Diaminopyrimidine nucleoside triphosphate <=> 2,5-Diamino-6-(5'-triphosphoryl-3',4'-trihydroxy-2'-oxopentyl)-amino-4-oxopyrimidine (R05048, EC 3.5.4.16). Catalysed by GTP cyclohydrolase IA: folE.
Step 4: 2,5-Diamino-6-(5'-triphosphoryl-3',4'-trihydroxy-2'-oxopentyl)-amino-4-oxopyrimidine <=> 7,8-Dihydroneopterin 3'-triphosphate. 7,8-Dihydroneopterin 3'-triphosphate + H2O <=> 2,5-Diamino-6-(5'-triphosphoryl-3',4'-trihydroxy-2'-oxopentyl)-amino-4-oxopyrimidine (R04639, EC 3.5.4.16). Catalysed by GTP cyclohydrolase IA: folE.
Step 5: 7,8-Dihydroneopterin 3'-triphosphate <=> 6-Carboxy-5,6,7,8-tetrahydropterin. 7,8-Dihydroneopterin 3'-triphosphate + H2O <=> 6-Carboxy-5,6,7,8-tetrahydropterin + Acetaldehyde + Triphosphate (R09959, EC 4.1.2.50). Catalysed by 6-pyruvoyltetrahydropterin/6-carboxytetrahydropterin synthase: C5F50_10900.
Step 6: 6-Carboxy-5,6,7,8-tetrahydropterin <=> 7-Carboxy-7-carbaguanine. 6-Carboxy-5,6,7,8-tetrahydropterin <=> 7-Carboxy-7-carbaguanine + Ammonia (R10002, EC 4.3.99.3). Catalysed by 7-carboxy-7-deazaguanine synthase: C5F50_00185.
Step 7: 7-Carboxy-7-carbaguanine <=> 7-Cyano-7-carbaguanine. 2 ATP + Ammonia + 7-Carboxy-7-carbaguanine <=> 2 AMP + 2 Diphosphate + 7-Cyano-7-carbaguanine (R09978, EC 6.3.4.20). Catalysed by 7-cyano-7-deazaguanine synthase: C5F50_00200.
Step 8: 7-Cyano-7-carbaguanine <=> 7-Aminomethyl-7-carbaguanine. Reaction R07605. No gene is listed for this step.

[Pentose phosphate pathway (Pentose phosphate cycle) (module M00004, partly present)]
Step 1: beta-D-Glucose 6-phosphate <=> D-Glucono-1,5-lactone 6-phosphate. Reaction R02736 or R10907. No gene is listed for this step.
Step 2: D-Glucono-1,5-lactone 6-phosphate <=> 6-Phospho-D-gluconate. Reaction R02035. No gene is listed for this step.
Step 3: 6-Phospho-D-gluconate <=> D-Ribulose 5-phosphate. Reaction R01528 or R10221. No gene is listed for this step.
Step 4: D-Ribulose 5-phosphate <=> D-Xylulose 5-phosphate. Reaction R01529. No gene is listed for this step.
Step 5: From the product of step 3: D-Ribulose 5-phosphate <=> D-Ribose 5-phosphate. Reaction R01056 (C5F50_01395), as in step 12 of module M00165.
Step 6: D-Ribose 5-phosphate + D-Xylulose 5-phosphate <=> Sedoheptulose 7-phosphate + D-Glyceraldehyde 3-phosphate. Reaction R01641 (C5F50_01980, C5F50_01985), as in step 11 of module M00165.
Step 7: Sedoheptulose 7-phosphate + D-Glyceraldehyde 3-phosphate <=> D-Erythrose 4-phosphate + D-Fructose 6-phosphate. Reaction R08575 (fsa), as in step 9 of module M00165.
Step 8: D-Erythrose 4-phosphate + D-Xylulose 5-phosphate <=> D-Fructose 6-phosphate + D-Glyceraldehyde 3-phosphate. Reaction R01067 (C5F50_01980, C5F50_01985), as in step 7 of module M00165.
Step 9: D-Fructose 6-phosphate <=> alpha-D-Glucose 6-phosphate. alpha-D-Glucose 6-phosphate <=> D-Fructose 6-phosphate (R13199, EC 5.3.1.9). Catalysed by glucose/mannose-6-phosphate isomerase: C5F50_00950.
Step 10: alpha-D-Glucose 6-phosphate <=> beta-D-Glucose 6-phosphate (R02739, EC 5.3.1.9). Catalysed by glucose/mannose-6-phosphate isomerase: C5F50_00950.

[NAD biosynthesis, aspartate => quinolinate => NAD (module M00115, partly present)]
Step 1: L-Aspartate <=> Iminoaspartate. L-Aspartate + NAD+ <=> Iminoaspartate + NADH + H+ (R07410, EC 1.4.1.21). Catalysed by aspartate dehydrogenase: C5F50_09360. Alternatively: L-Aspartate + NADP+ <=> Iminoaspartate + NADPH + H+ (R07407, EC 1.4.1.21). Catalysed by aspartate dehydrogenase: C5F50_09360.
Step 2: Iminoaspartate <=> Quinolinate. Quinolinate + 2 H2O + Orthophosphate <=> Iminoaspartate + Glycerone phosphate (R04292, EC 2.5.1.72). Catalysed by quinolinate synthase: C5F50_09355.
Step 3: Quinolinate <=> Nicotinate D-ribonucleotide. Nicotinate D-ribonucleotide + Diphosphate + CO2 <=> Quinolinate + 5-Phospho-alpha-D-ribose 1-diphosphate (R03348, EC 2.4.2.19). Catalysed by nicotinate-nucleotide pyrophosphorylase (carboxylating): nadC (C5F50_09345).
Step 4: Nicotinate D-ribonucleotide <=> Deamino-NAD+. ATP + Nicotinate D-ribonucleotide <=> Diphosphate + Deamino-NAD+ (R03005, EC 2.7.7.1). Catalysed by nicotinamide-nucleotide adenylyltransferase: C5F50_07615, C5F50_12275.
Step 5: Deamino-NAD+ <=> NAD+. ATP + Deamino-NAD+ + Ammonia <=> AMP + Diphosphate + NAD+ (R00189, EC 6.3.1.5). Catalysed by NAD+ synthase: C5F50_07655.

[Cobalamin biosynthesis, cobyrinate a,c-diamide => cobalamin (module M00122, partly present)]
Step 1: Cob(II)yrinate a,c diamide <=> Adenosyl cobyrinate a,c diamide. 2 ATP + 2 Cob(II)yrinate a,c diamide + [Reduced NADPH---hemoprotein reductase] <=> 2 Triphosphate + 2 Adenosyl cobyrinate a,c diamide + [Oxidized NADPH---hemoprotein reductase] (R12184, EC 2.5.1.17). Catalysed by cob(I)alamin adenosyltransferase: C5F50_06395; cob(I)alamin adenosyltransferase: cobO (C5F50_00390).
Step 2: Adenosyl cobyrinate a,c diamide <=> Adenosyl cobyrinate hexaamide. Adenosyl cobyrinate a,c diamide + 4 L-Glutamine + 4 ATP + 4 H2O <=> Adenosyl cobyrinate hexaamide + 4 L-Glutamate + 4 Orthophosphate + 4 ADP (R05225, EC 6.3.5.10). Catalysed by adenosylcobyric acid synthase: C5F50_11550.
Step 3: Adenosyl cobyrinate hexaamide <=> Adenosyl cobinamide. ATP + Adenosyl cobyrinate hexaamide + (R)-1-Aminopropan-2-ol <=> ADP + Orthophosphate + Adenosyl cobinamide (R07302, EC 6.3.1.10). Catalysed by adenosylcobinamide-phosphate synthase: C5F50_11545.
Step 4: Adenosyl cobinamide <=> Adenosyl cobinamide phosphate. Reaction R05221 or R06558. No gene is listed for this step.
* Alternative to steps 3-4: Adenosyl cobyrinate hexaamide <=> Adenosyl cobinamide phosphate. Adenosyl cobyrinate hexaamide + D-1-Aminopropan-2-ol O-phosphate + ATP <=> Adenosyl cobinamide phosphate + ADP + Orthophosphate (R06529, EC 6.3.1.10). Catalysed by adenosylcobinamide-phosphate synthase: C5F50_11545.
Step 5: Adenosyl cobinamide phosphate <=> Adenosine-GDP-cobinamide. Adenosyl cobinamide phosphate + GTP <=> Adenosine-GDP-cobinamide + Diphosphate (R05222, EC 2.7.7.62). Catalysed by adenosylcobinamide-phosphate guanylyltransferase: C5F50_11535.
Step 6: New starting compound: Dimethylbenzimidazole <=> N1-(5-Phospho-alpha-D-ribosyl)-5,6-dimethylbenzimidazole. Reaction R04148. No gene is listed for this step.
Step 7: N1-(5-Phospho-alpha-D-ribosyl)-5,6-dimethylbenzimidazole <=> alpha-Ribazole. Reaction R04594. No gene is listed for this step.
Step 8: Adenosine-GDP-cobinamide + alpha-Ribazole <=> Cobamide coenzyme. Cobamide coenzyme + GMP <=> Adenosine-GDP-cobinamide + alpha-Ribazole (R05223, EC 2.7.8.26). Catalysed by adenosylcobinamide-GDP ribazoletransferase: cobS (C5F50_11540).

[Cobalamin biosynthesis, aerobic, uroporphyrinogen III => precorrin 2 => cobyrinate a,c-diamide (module M00925, partly present)]
Step 1: Uroporphyrinogen III <=> Precorrin 2. Reaction R03194 (cobA), as in step 1 of module M00924.
Step 2: Precorrin 2 <=> Precorrin 3A. S-Adenosyl-L-methionine + Precorrin 2 <=> S-Adenosyl-L-homocysteine + Precorrin 3A + H+ (R03948, EC 2.1.1.130). Catalysed by precorrin-2/cobalt-factor-2 C20-methyltransferase: cobI.
Step 3: Precorrin 3A <=> Precorrin 3B. Reaction R05217. No gene is listed for this step.
Step 4: Precorrin 3B <=> Precorrin 4. S-Adenosyl-L-methionine + Precorrin 3B <=> S-Adenosyl-L-homocysteine + Precorrin 4 (R05180, EC 2.1.1.131). Catalysed by precorrin-3B C17-methyltransferase / cobalt-factor III methyltransferase: cobJ.
Step 5: Precorrin 4 <=> Precorrin 5. S-Adenosyl-L-methionine + Precorrin 4 <=> S-Adenosyl-L-homocysteine + Precorrin 5 (R05181, EC 2.1.1.133). Catalysed by precorrin-4/cobalt-precorrin-4 C11-methyltransferase: cobM.
Step 6: Precorrin 5 <=> Precorrin 6X. Reaction R05219. No gene is listed for this step.
Step 7: Precorrin 6X <=> Precorrin 6Y. Reaction R05150. No gene is listed for this step.
Step 8: Precorrin 6Y <=> Precorrin 8X. Reaction R05149. No gene is listed for this step.
Step 9: Precorrin 8X <=> Hydrogenobyrinate (R05177, EC 5.4.99.61). Catalysed by precorrin-8X/cobalt-precorrin-8 methylmutase: C5F50_00400.
Step 10: Hydrogenobyrinate <=> Hydrogenobyrinate a,c diamide. Hydrogenobyrinate + 2 L-Glutamine + 2 ATP + 2 H2O <=> Hydrogenobyrinate a,c diamide + 2 Orthophosphate + 2 L-Glutamate + 2 ADP (R05224, EC 6.3.5.9). Catalysed by cobyrinic acid a,c-diamide synthase: C5F50_00395.
Step 11: Hydrogenobyrinate a,c diamide <=> Cob(II)yrinate a,c diamide. Reaction R05227. No gene is listed for this step.

[Shikimate pathway, phosphoenolpyruvate + erythrose-4P => chorismate (module M00022, partly present)]
Step 1: Phosphoenolpyruvate + D-Erythrose 4-phosphate <=> 2-Dehydro-3-deoxy-D-arabino-heptonate 7-phosphate. Reaction R01826. No gene is listed for this step.
Step 2: 2-Dehydro-3-deoxy-D-arabino-heptonate 7-phosphate <=> 3-Dehydroquinate. Reaction R03083. No gene is listed for this step.
Step 3: 3-Dehydroquinate <=> 3-Dehydroshikimate. 3-Dehydroquinate <=> 3-Dehydroshikimate + H2O (R03084, EC 4.2.1.10). Catalysed by 3-dehydroquinate dehydratase I: aroD (C5F50_04210).
Step 4: 3-Dehydroshikimate <=> Shikimate. Shikimate + NADP+ <=> 3-Dehydroshikimate + NADPH + H+ (R02413, EC 1.1.1.25). Catalysed by shikimate dehydrogenase: aroE (C5F50_04205).
Step 5: Shikimate <=> Shikimate 3-phosphate. ATP + Shikimate <=> ADP + Shikimate 3-phosphate (R02412, EC 2.7.1.71). Catalysed by shikimate kinase: C5F50_04200.
Step 6: Shikimate 3-phosphate <=> 5-O-(1-Carboxyvinyl)-3-phosphoshikimate. Phosphoenolpyruvate + Shikimate 3-phosphate <=> Orthophosphate + 5-O-(1-Carboxyvinyl)-3-phosphoshikimate (R03460, EC 2.5.1.19). Catalysed by 3-phosphoshikimate 1-carboxyvinyltransferase: aroA (C5F50_04195).
Step 7: 5-O-(1-Carboxyvinyl)-3-phosphoshikimate <=> Chorismate. 5-O-(1-Carboxyvinyl)-3-phosphoshikimate <=> Chorismate + Orthophosphate (R01714, EC 4.2.3.5). Catalysed by chorismate synthase: C5F50_04190.

[Tryptophan biosynthesis, chorismate => tryptophan (module M00023, partly present)]
Step 1: Chorismate <=> Anthranilate. Chorismate + Ammonia <=> Anthranilate + Pyruvate + H2O (R00985, EC 4.1.3.27). Catalysed by anthranilate synthase component I: C5F50_06885; anthranilate synthase component II: C5F50_06890. Alternatively: Chorismate + L-Glutamine <=> Anthranilate + Pyruvate + L-Glutamate (R00986, EC 4.1.3.27). Catalysed by anthranilate synthase component I: C5F50_06885; anthranilate synthase component II: C5F50_06890.
Step 2: Anthranilate <=> N-(5-Phospho-D-ribosyl)anthranilate. N-(5-Phospho-D-ribosyl)anthranilate + Diphosphate <=> Anthranilate + 5-Phospho-alpha-D-ribose 1-diphosphate (R01073, EC 2.4.2.18). Catalysed by anthranilate phosphoribosyltransferase: trpD (C5F50_06900).
Step 3: N-(5-Phospho-D-ribosyl)anthranilate <=> 1-(2-Carboxyphenylamino)-1-deoxy-D-ribulose 5-phosphate. Reaction R03509. No gene is listed for this step.
Step 4: 1-(2-Carboxyphenylamino)-1-deoxy-D-ribulose 5-phosphate <=> Indoleglycerol phosphate. 1-(2-Carboxyphenylamino)-1-deoxy-D-ribulose 5-phosphate <=> Indoleglycerol phosphate + CO2 + H2O (R03508, EC 4.1.1.48). Catalysed by indole-3-glycerol phosphate synthase: C5F50_06905.
Step 5: Indoleglycerol phosphate <=> L-Tryptophan. L-Serine + Indoleglycerol phosphate <=> L-Tryptophan + D-Glyceraldehyde 3-phosphate + H2O (R02722, EC 4.2.1.20). Catalysed by tryptophan synthase alpha chain: C5F50_06915; tryptophan synthase beta chain: trpB (C5F50_06910).

[De novo pyrimidine biosynthesis, glutamine (+ PRPP) => UMP (module M00051, partly present)]
Step 1: L-Glutamine <=> Carbamoyl phosphate. 2 ATP + L-Glutamine + HCO3- + H2O <=> 2 ADP + Orthophosphate + L-Glutamate + Carbamoyl phosphate (R00575, EC 6.3.5.5). Catalysed by carbamoyl-phosphate synthase small subunit: C5F50_08185.
Step 2: Carbamoyl phosphate <=> N-Carbamoyl-L-aspartate. Carbamoyl phosphate + L-Aspartate <=> Orthophosphate + N-Carbamoyl-L-aspartate (R01397, EC 2.1.3.2). Catalysed by aspartate carbamoyltransferase catalytic subunit: C5F50_12040; aspartate carbamoyltransferase regulatory subunit: C5F50_12045.
Step 3: N-Carbamoyl-L-aspartate <=> (S)-Dihydroorotate. Reaction R01993. No gene is listed for this step.
Step 4: (S)-Dihydroorotate <=> Orotate. (S)-Dihydroorotate + NAD+ <=> Orotate + H+ + NADH (R01869, EC 1.3.1.14). Catalysed by dihydroorotate dehydrogenase electron transfer subunit: C5F50_10390; dihydroorotate dehydrogenase (NAD+) catalytic subunit: C5F50_10395.
Step 5: Orotate + 5-Phospho-alpha-D-ribose 1-diphosphate <=> Orotidine 5'-phosphate. Orotidine 5'-phosphate + Diphosphate <=> Orotate + 5-Phospho-alpha-D-ribose 1-diphosphate (R01870, EC 2.4.2.10). Catalysed by orotate phosphoribosyltransferase: C5F50_01915.
Step 6: Orotidine 5'-phosphate <=> UMP. Orotidine 5'-phosphate <=> UMP + CO2 (R00965, EC 4.1.1.23). Catalysed by orotidine-5'-phosphate decarboxylase: C5F50_10720.

[Riboflavin biosynthesis, fungi, GTP => riboflavin/FMN/FAD (module M00911, partly present)]
Step 1: GTP <=> 2,5-Diamino-6-(5-phospho-D-ribosylamino)pyrimidin-4(3H)-one. Reaction R00425. No gene is listed for this step.
Step 2: 2,5-Diamino-6-(5-phospho-D-ribosylamino)pyrimidin-4(3H)-one => 2,5-Diamino-6-(5-phospho-D-ribitylamino)pyrimidin-4(3H)-one. 2,5-Diamino-6-(5-phospho-D-ribosylamino)pyrimidin-4(3H)-one + NADH + H+ <=> 2,5-Diamino-6-(5-phospho-D-ribitylamino)pyrimidin-4(3H)-one + NAD+ (R09375, EC 1.1.1.302). Catalysed by 2,5-diamino-6-(ribosylamino)-4(3H)-pyrimidinone 5'-phosphate reductase: C5F50_11715. Alternatively: 2,5-Diamino-6-(5-phospho-D-ribosylamino)pyrimidin-4(3H)-one + NADPH + H+ <=> 2,5-Diamino-6-(5-phospho-D-ribitylamino)pyrimidin-4(3H)-one + NADP+ (R09376, EC 1.1.1.302). Catalysed by 2,5-diamino-6-(ribosylamino)-4(3H)-pyrimidinone 5'-phosphate reductase: C5F50_11715.
Step 3: 2,5-Diamino-6-(5-phospho-D-ribitylamino)pyrimidin-4(3H)-one <=> 5-Amino-6-(5'-phospho-D-ribitylamino)uracil. Reaction R09377. No gene is listed for this step.
Step 4: 5-Amino-6-(5'-phospho-D-ribitylamino)uracil <=> 5-Amino-6-(1-D-ribitylamino)uracil. Reaction R07280. No gene is listed for this step.
Step 5: New starting compound: D-Ribulose 5-phosphate <=> L-3,4-Dihydroxybutan-2-one 4-phosphate. D-Ribulose 5-phosphate <=> L-3,4-Dihydroxybutan-2-one 4-phosphate + Formate (R07281, EC 4.1.99.12). Catalysed by 3,4-dihydroxy 2-butanone 4-phosphate synthase: ribB (C5F50_07115), ribB (C5F50_11735).
Step 6: 5-Amino-6-(1-D-ribitylamino)uracil + L-3,4-Dihydroxybutan-2-one 4-phosphate <=> 6,7-Dimethyl-8-(D-ribityl)lumazine. 5-Amino-6-(1-D-ribitylamino)uracil + L-3,4-Dihydroxybutan-2-one 4-phosphate <=> 6,7-Dimethyl-8-(D-ribityl)lumazine + 2 H2O + Orthophosphate (R04457, EC 2.5.1.78). Catalysed by 6,7-dimethyl-8-ribityllumazine synthase: C5F50_07235, C5F50_11730.
Step 7: 6,7-Dimethyl-8-(D-ribityl)lumazine <=> Riboflavin. 2 6,7-Dimethyl-8-(D-ribityl)lumazine <=> Riboflavin + 5-Amino-6-(1-D-ribitylamino)uracil (R00066, EC 2.5.1.9). Catalysed by riboflavin synthase: C5F50_11740.
Step 8: Riboflavin <=> FMN. Reaction R00549. No gene is listed for this step.
Step 9: FMN <=> FAD. ATP + FMN <=> Diphosphate + FAD (R00161, EC 2.7.7.2). Catalysed by FAD synthetase: C5F50_09755.

[Guanine ribonucleotide biosynthesis, IMP => GDP,GTP (module M00050, partly present)]
Step 1: IMP <=> Xanthosine 5'-phosphate. IMP + NAD+ + H2O <=> Xanthosine 5'-phosphate + NADH + H+ (R01130, EC 1.1.1.205). Catalysed by IMP dehydrogenase: guaB (C5F50_11475).
Step 2: Xanthosine 5'-phosphate <=> GMP. ATP + Xanthosine 5'-phosphate + Ammonia <=> AMP + Diphosphate + GMP (R01230, EC 6.3.5.2). Catalysed by GMP synthase (glutamine-hydrolysing): C5F50_00335, C5F50_11495. Alternatively: ATP + Xanthosine 5'-phosphate + L-Glutamine + H2O <=> AMP + Diphosphate + GMP + L-Glutamate (R01231, EC 6.3.5.2). Catalysed by GMP synthase (glutamine-hydrolysing): C5F50_00335, C5F50_11495.
Step 3: GMP <=> GDP. Reaction R00332. No gene is listed for this step.
Step 4: GDP <=> GTP. ATP + GDP <=> ADP + GTP (R00330, EC 2.7.4.6). Catalysed by nucleoside-diphosphate kinase: C5F50_01450.

[Ornithine biosynthesis, mediated by LysW, glutamate => ornithine (module M00763, partly present)]
Step 1: L-Glutamate <=> LysW-L-glutamate. Reaction R10929. No gene is listed for this step.
Step 2: LysW-L-glutamate <=> LysW-L-glutamyl 5-phosphate. LysW-L-glutamate + ATP <=> LysW-L-glutamyl 5-phosphate + ADP (R10930, EC 2.7.2.19). Catalysed by [amino group carrier protein]-L-2-aminoadipate/L-glutamate 6-kinase: argB.
Step 3: LysW-L-glutamyl 5-phosphate <=> LysW-L-glutamate 5-semialdehyde. LysW-L-glutamyl 5-phosphate + NADPH + H+ <=> LysW-L-glutamate 5-semialdehyde + NADP+ + Orthophosphate (R10931, EC 1.2.1.106). Catalysed by [amino group carrier protein]-6-phospho-L-2-aminoadipate/5-phospho-L-glutamate reductase: C5F50_09710.
Step 4: LysW-L-glutamate 5-semialdehyde <=> LysW-L-ornithine. LysW-L-glutamate 5-semialdehyde + L-Glutamate <=> LysW-L-ornithine + 2-Oxoglutarate (R10932, EC 2.6.1.-). Catalysed by [amino-group carrier protein]-gamma-(L-lysyl/L-ornithyl)-L-glutamate aminotransferase: C5F50_09720.
Step 5: LysW-L-ornithine <=> L-Ornithine. LysW-L-ornithine + H2O <=> L-Ornithine + alpha-Aminoadipate carrier protein LysW (R10933, EC 3.5.1.132). Catalysed by [amino group carrier protein]-lysine/ornithine hydrolase: C5F50_09745.

[Methionine degradation (module M00035, partly present)]
Step 1: L-Methionine <=> S-Adenosyl-L-methionine. Orthophosphate + Diphosphate + S-Adenosyl-L-methionine <=> ATP + L-Methionine + H2O (R00177, EC 2.5.1.6). Catalysed by S-adenosylmethionine synthetase: C5F50_00425, C5F50_09285.
Step 2: S-Adenosyl-L-methionine <=> S-Adenosyl-L-homocysteine. S-Adenosyl-L-methionine + DNA cytosine <=> S-Adenosyl-L-homocysteine + 5-Methylcytosine in DNA (R04858, EC 2.1.1.37). Catalysed by DNA (cytosine-5)-methyltransferase 1: C5F50_08535, C5F50_11820.
Step 3: S-Adenosyl-L-homocysteine <=> L-Homocysteine. S-Adenosyl-L-homocysteine + H2O <=> Adenosine + L-Homocysteine (R00192, EC 3.13.2.1). Catalysed by adenosylhomocysteinase: C5F50_07645.
Step 4: L-Serine + L-Homocysteine <=> L-Cystathionine. Reaction R01290. No gene is listed for this step.

[C1-unit interconversion, prokaryotes (module M00140, partly present)]
Step 1: Tetrahydrofolate <=> 5,10-Methylenetetrahydrofolate. 5,10-Methylenetetrahydrofolate + Glycine + H2O <=> Tetrahydrofolate + L-Serine (R00945, EC 2.1.2.1). Catalysed by glycine hydroxymethyltransferase: C5F50_12605.
Step 2: 5,10-Methylenetetrahydrofolate <=> 5,10-Methenyltetrahydrofolate. 5,10-Methylenetetrahydrofolate + NADP+ <=> 5,10-Methenyltetrahydrofolate + NADPH (R01220, EC 1.5.1.5). Catalysed by methylenetetrahydrofolate dehydrogenase (NADP+) / methenyltetrahydrofolate cyclohydrolase: C5F50_08765.
Step 3: 5,10-Methenyltetrahydrofolate <=> 10-Formyltetrahydrofolate. 5,10-Methenyltetrahydrofolate + H2O <=> 10-Formyltetrahydrofolate + H+ (R01655, EC 3.5.4.9). Catalysed by methylenetetrahydrofolate dehydrogenase (NADP+) / methenyltetrahydrofolate cyclohydrolase: C5F50_08765.
Step 4: 10-Formyltetrahydrofolate <=> Tetrahydrofolate. Reaction R00943. No gene is listed for this step.

[Biotin biosynthesis, pimeloyl-ACP/CoA => biotin (module M00123, partly present)]
Step 1: Pimeloyl-[acyl-carrier protein] <=> 8-Amino-7-oxononanoate. Reaction R10124. No gene is listed for this step.
Step 2: New starting compound: Pimeloyl-CoA <=> 8-Amino-7-oxononanoate. Reaction R03210. No gene is listed for this step.
Step 3: 8-Amino-7-oxononanoate <=> 7,8-Diaminononanoate. S-Adenosyl-L-methionine + 8-Amino-7-oxononanoate <=> S-Adenosyl-4-methylthio-2-oxobutanoate + 7,8-Diaminononanoate (R03231, EC 2.6.1.62). Catalysed by adenosylmethionine---8-amino-7-oxononanoate aminotransferase: bioA (C5F50_06195).
Step 4: 7,8-Diaminononanoate <=> Dethiobiotin. ATP + 7,8-Diaminononanoate + CO2 <=> ADP + Orthophosphate + Dethiobiotin (R03182, EC 6.3.3.3). Catalysed by dethiobiotin synthetase: bioD (C5F50_06210).
